Polyketide sugar unit biosynthesis - Cupriavidus sp. EM10
KEGG pathway cupe00523
Organism: Cupriavidus sp. EM10 (Prokaryotes > Bacteria > Betaproteobacteria > Cupriavidus)
Derived from the reference map by orthology, which does not show that the pathway is active here.
Only part of this genome's gene assignments is listed here.
Class: Metabolism > Metabolism of terpenoids and polyketides

dTDP-L-Rha biosynthesis, Glc-1P => dTDP-L-Rha (module M00793, complete in this genome)
Step 1: D-Glucose 1-phosphate => dTDP-glucose. dTTP + D-Glucose 1-phosphate <=> Diphosphate + dTDP-glucose (R02328, EC 2.7.7.24). Catalysed by glucose-1-phosphate thymidylyltransferase: rfbA (KLP38_13210), rfbA (KLP38_25690).
Step 2: dTDP-glucose => dTDP-4-oxo-6-deoxy-D-glucose. dTDP-glucose <=> dTDP-4-oxo-6-deoxy-D-glucose + H2O (R06513, EC 4.2.1.46). Catalysed by dTDP-glucose 4,6-dehydratase: rfbB (KLP38_13220).
Step 3: dTDP-4-oxo-6-deoxy-D-glucose <=> dTDP-4-dehydro-beta-L-rhamnose (R06514, EC 5.1.3.13). Catalysed by dTDP-4-dehydrorhamnose 3,5-epimerase: rfbC (KLP38_24790).
Step 4: dTDP-4-dehydro-beta-L-rhamnose => dTDP-L-rhamnose. dTDP-L-rhamnose + NADP+ <=> dTDP-4-dehydro-beta-L-rhamnose + NADPH + H+ (R02777, EC 1.1.1.133). Catalysed by dTDP-4-dehydrorhamnose reductase: rfbD (KLP38_13215).

Modules complete in this genome
  dTDP-L-Rha biosynthesis, Glc-1P => dTDP-L-Rha (M00793)
